output_orthofinder_from_LF82 (PaulineGHG/aucomana), a genome-scale metabolic model of an organism or community that the file does not name: subsystems with one or two reactions (part 2 of 5)

1. Aspartate-semialdehyde dehydrogenase
   NADP+ + L-aspartate 4-semialdehyde + phosphate <=> L-aspartyl-4-phosphate + NADPH + H+  (cytosol)
   Genes: EC042_3700
2. bifunctional aspartokinase/homoserine dehydrogenase II
   L-aspartate + ATP => L-aspartyl-4-phosphate + ADP  (cytosol)
   Genes: (EC042_4314) or (EC042_0001) or (EC042_4393)
Subsystem: ectoine biosynthesis

1. Aspartate-semialdehyde dehydrogenase
   NADP+ + L-aspartate 4-semialdehyde + phosphate <=> L-aspartyl-4-phosphate + NADPH + H+  (cytosol)
   Genes: EC042_3700
2. bifunctional aspartokinase/homoserine dehydrogenase II
   L-aspartate + ATP => L-aspartyl-4-phosphate + ADP  (cytosol)
   Genes: (EC042_4314) or (EC042_0001) or (EC042_4393)
Subsystem: L-methionine biosynthesis IV

1. Aspartate-semialdehyde dehydrogenase
   NADP+ + L-aspartate 4-semialdehyde + phosphate <=> L-aspartyl-4-phosphate + NADPH + H+  (cytosol)
   Genes: EC042_3700
2. bifunctional aspartokinase/homoserine dehydrogenase II
   L-aspartate + ATP => L-aspartyl-4-phosphate + ADP  (cytosol)
   Genes: (EC042_4314) or (EC042_0001) or (EC042_4393)
Subsystem: norspermidine biosynthesis

1. Aspartate 1-decarboxylase
   H+ + L-aspartate => β-alanine + CO2  (cytosol)
   Genes: EC042_0130
Subsystem: beta-alanine biosynthesis III

1. ATP synthase subunit beta
   ATP [cytosol] + H2O [cytosol] + 3 H+ [cytosol] <=> ADP [cytosol] + phosphate [cytosol] + 4 H+ [extracellular]
   Genes: (EC042_4123) or (EC042_4118) or (EC042_4126) or (EC042_4122) or (EC042_4125) or (EC042_4124) or (EC042_4121) or (EC042_4120) or (EC042_4119) or (EC042_3069 and EC042_2100 and EC042_0257)
Subsystem: ATP biosynthesis

1. Betaine aldehyde dehydrogenase
   betaine aldehyde + H2O + NAD+ <=> 2 H+ + glycine betaine + NADH  (cytosol)
   Genes: EC042_0345
Subsystem: glycine betaine biosynthesis II (Gram-positive bacteria)

1. Betaine aldehyde dehydrogenase
   betaine aldehyde + H2O + NAD+ <=> 2 H+ + glycine betaine + NADH  (cytosol)
   Genes: EC042_0345
Subsystem: glycine betaine biosynthesis I (Gram-negative bacteria)

1. Betaine aldehyde dehydrogenase
   betaine aldehyde + H2O + NAD+ <=> 2 H+ + glycine betaine + NADH  (cytosol)
   Genes: EC042_0345
Subsystem: glycine betaine biosynthesis III (plants)

1. Betaine aldehyde dehydrogenase
   betaine aldehyde + H2O + NAD+ <=> 2 H+ + glycine betaine + NADH  (cytosol)
   Genes: EC042_0345
Subsystem: choline degradation IV

1. Betaine aldehyde dehydrogenase
   betaine aldehyde + H2O + NAD+ <=> 2 H+ + glycine betaine + NADH  (cytosol)
   Genes: EC042_0345
Subsystem: choline degradation I

1. Beta-glucuronidase
   a β-D-glucuronoside + H2O => D-glucopyranuronate + an alcohol  (cytosol)
   Genes: EC042_1785
2. Uronate isomerase
   aldehydo-D-glucuronate <=> D-fructuronate  (cytosol)
   Genes: EC042_3386
Subsystem: beta-D-glucuronide and D-glucuronate degradation

1. biotin carboxylase
   a [biotin carboxyl-carrier-protein dimer]-N6-biotinyl-L-lysine + hydrogencarbonate + ATP => phosphate + a [carboxyl-carrier protein dimer]-N6-carboxybiotinyl-L-lysine + ADP + H+  (cytosol)
   Genes: EC042_3539
2. acetyl-coenzyme A carboxylase carboxyl transferase
   acetyl-CoA + a [carboxyl-carrier protein dimer]-N6-carboxybiotinyl-L-lysine => malonyl-CoA + a [biotin carboxyl-carrier-protein dimer]-N6-biotinyl-L-lysine  (cytosol)
   Genes: (EC042_2557) or (EC042_0183) or (EC042_3539)
Subsystem: biotin-carboxyl carrier protein assembly

1. Branched-chain-amino-acid aminotransferase
   L-isoleucine + 2-oxoglutarate <=> L-glutamate + (3S)-3-methyl-2-oxopentanoate  (cytosol)
   Genes: EC042_4148
2. acetyl-coenzyme A synthetase
   ATP + 2-methylbutanoate + CoA => diphosphate + AMP + (2S)-2-methylbutanoyl-CoA  (cytosol)
   Genes: EC042_4440
Subsystem: L-isoleucine biosynthesis V

1. Branched-chain-amino-acid aminotransferase
   L-isoleucine + 2-oxoglutarate <=> L-glutamate + (3S)-3-methyl-2-oxopentanoate  (cytosol)
   Genes: EC042_4148
2. 2,3-Dihydroxy-3-methylvalerate dehydratase
   (R)-2,3-dihydroxy-3-methylpentanoate => H2O + (3S)-3-methyl-2-oxopentanoate  (cytosol)
   Genes: EC042_4149
Subsystem: L-isoleucine biosynthesis II

1. Branched-chain-amino-acid aminotransferase
   L-isoleucine + 2-oxoglutarate <=> L-glutamate + (3S)-3-methyl-2-oxopentanoate  (cytosol)
   Genes: EC042_4148
Subsystem: PWY-8184

1. Branched-chain-amino-acid aminotransferase
   L-isoleucine + 2-oxoglutarate <=> L-glutamate + (3S)-3-methyl-2-oxopentanoate  (cytosol)
   Genes: EC042_4148
Subsystem: anteiso-branched-chain fatty acid biosynthesis

1. Branched-chain-amino-acid aminotransferase
   L-isoleucine + 2-oxoglutarate <=> L-glutamate + (3S)-3-methyl-2-oxopentanoate  (cytosol)
   Genes: EC042_4148
Subsystem: L-isoleucine degradation II

1. Branched-chain-amino-acid aminotransferase
   L-isoleucine + 2-oxoglutarate <=> L-glutamate + (3S)-3-methyl-2-oxopentanoate  (cytosol)
   Genes: EC042_4148
Subsystem: L-isoleucine degradation I

1. Branched-chain-amino-acid aminotransferase
   L-leucine + 2-oxoglutarate <=> L-glutamate + 4-methyl-2-oxopentanoate  (cytosol)
   Genes: EC042_4148
Subsystem: L-leucine degradation III

1. Branched-chain-amino-acid aminotransferase
   L-leucine + 2-oxoglutarate <=> L-glutamate + 4-methyl-2-oxopentanoate  (cytosol)
   Genes: EC042_4148
Subsystem: L-leucine degradation IV (Stickland reaction)

1. Branched-chain-amino-acid aminotransferase
   L-leucine + 2-oxoglutarate <=> L-glutamate + 4-methyl-2-oxopentanoate  (cytosol)
   Genes: EC042_4148
Subsystem: odd iso-branched-chain fatty acid biosynthesis

1. Branched-chain-amino-acid aminotransferase
   L-leucine + 2-oxoglutarate <=> L-glutamate + 4-methyl-2-oxopentanoate  (cytosol)
   Genes: EC042_4148
Subsystem: L-leucine degradation I

1. Branched-chain-amino-acid aminotransferase
   L-leucine + 2-oxoglutarate <=> L-glutamate + 4-methyl-2-oxopentanoate  (cytosol)
   Genes: EC042_4148
Subsystem: L-leucine degradation V (oxidative Stickland reaction)

1. Branched-chain-amino-acid aminotransferase
   L-valine + 2-oxoglutarate <=> L-glutamate + 3-methyl-2-oxobutanoate  (cytosol)
   Genes: EC042_4148
Subsystem: even iso-branched-chain fatty acid biosynthesis

1. Branched-chain-amino-acid aminotransferase
   L-valine + 2-oxoglutarate <=> L-glutamate + 3-methyl-2-oxobutanoate  (cytosol)
   Genes: EC042_4148
2. Valine--pyruvate aminotransferase
   pyruvate + L-valine <=> L-alanine + 3-methyl-2-oxobutanoate  (cytosol)
   Genes: EC042_3878
Subsystem: L-alanine biosynthesis I

1. Branched-chain-amino-acid aminotransferase
   L-valine + 2-oxoglutarate <=> L-glutamate + 3-methyl-2-oxobutanoate  (cytosol)
   Genes: EC042_4148
Subsystem: L-valine degradation II

1. Branched-chain-amino-acid aminotransferase
   L-valine + 2-oxoglutarate <=> L-glutamate + 3-methyl-2-oxobutanoate  (cytosol)
   Genes: EC042_4148
Subsystem: L-valine degradation I

1. Branched-chain-amino-acid aminotransferase
   L-valine + 2-oxoglutarate <=> L-glutamate + 3-methyl-2-oxobutanoate  (cytosol)
   Genes: EC042_4148
Subsystem: L-valine degradation III (oxidative Stickland reaction)

1. carboxymethylenebutenolidase
   cis-dienelactone + H2O => 2-maleylacetate + H+  (cytosol)
   Genes: EC042_4210
Subsystem: 3-chlorocatechol degradation II (ortho)

1. carboxymethylenebutenolidase
   cis-dienelactone + H2O => 2-maleylacetate + H+  (cytosol)
   Genes: EC042_4210
Subsystem: 4-chlorocatechol degradation

1. Catalase HPII
   2 hydrogen peroxide => 2 H2O + dioxygen  (cytosol)
   Genes: EC042_1897
2. Superoxide dismutase [Cu-Zn]
   2 superoxide + 2 H+ => hydrogen peroxide + dioxygen  (cytosol)
   Genes: (EC042_4281) or (EC042_1825) or (EC042_1816)
Subsystem: superoxide radicals degradation

1. Catalase HPII
   2 hydrogen peroxide => 2 H2O + dioxygen  (cytosol)
   Genes: EC042_1897
2. Superoxide dismutase [Cu-Zn]
   2 superoxide + 2 H+ => hydrogen peroxide + dioxygen  (cytosol)
   Genes: (EC042_4281) or (EC042_1825) or (EC042_1816)
Subsystem: reactive oxygen species degradation

1. Catalase HPII
   2 hydrogen peroxide => 2 H2O + dioxygen  (cytosol)
   Genes: EC042_1897
Subsystem: methanol oxidation to formaldehyde IV

1. Cellulose synthase catalytic subunit [UDP-forming]
   UDP-α-D-glucose + cellulose => cellulose + UDP  (cytosol)
   Genes: EC042_3833
Subsystem: cellulose biosynthesis

1. Citrate lyase alpha chain
   a citryl-holo [citrate lyase acyl-carrier protein] => oxaloacetate + an acetyl-holo [citrate lyase acyl-carrier protein] + H+  (cytosol)
   Genes: (EC042_0652) or (EC042_0653) or (EC042_0653A)
2. Citrate lyase alpha chain
   citrate + an acetyl-holo [citrate lyase acyl-carrier protein] + H+ => a citryl-holo [citrate lyase acyl-carrier protein] + acetate  (cytosol)
   Genes: (EC042_0652) or (EC042_0653A)
Subsystem: citrate degradation

1. Cob(I)yrinic acid a,c-diamide adenosyltransferase
   cob(I)alamin-[corrinoid adenosyltranferase] + ATP => adenosylcob(III)alamin-[corrinoid adenosyltranferase] + triphosphate  (cytosol)
   Genes: EC042_0748 and EC042_1395
Subsystem: cobalamin salvage (eukaryotic)

1. Cobalamin synthase
   adenosylcobinamide-GDP + α-ribazole 5'-phosphate => adenosylcobalamin 5'-phosphate + GMP + H+  (cytosol)
   Genes: EC042_2230
2. alpha-ribazole phosphatase
   adenosylcobalamin 5'-phosphate + H2O => adenosylcobalamin + phosphate  (cytosol)
   Genes: EC042_0673
Subsystem: superpathway of adenosylcobalamin salvage from cobinamide I

1. Cobalamin synthase
   adenosylcobinamide-GDP + α-ribazole 5'-phosphate => adenosylcobalamin 5'-phosphate + GMP + H+  (cytosol)
   Genes: EC042_2230
2. alpha-ribazole phosphatase
   adenosylcobalamin 5'-phosphate + H2O => adenosylcobalamin + phosphate  (cytosol)
   Genes: EC042_0673
Subsystem: adenosylcobalamin biosynthesis from adenosylcobinamide-GDP II

1. Cobalamin synthase
   adenosylcobinamide-GDP + α-ribazole 5'-phosphate => adenosylcobalamin 5'-phosphate + GMP + H+  (cytosol)
   Genes: EC042_2230
2. alpha-ribazole phosphatase
   adenosylcobalamin 5'-phosphate + H2O => adenosylcobalamin + phosphate  (cytosol)
   Genes: EC042_0673
Subsystem: adenosylcobalamin biosynthesis from adenosylcobinamide-GDP I

1. Cobalamin synthase
   adenosylcobinamide-GDP + α-ribazole 5'-phosphate => adenosylcobalamin 5'-phosphate + GMP + H+  (cytosol)
   Genes: EC042_2230
2. alpha-ribazole phosphatase
   adenosylcobalamin 5'-phosphate + H2O => adenosylcobalamin + phosphate  (cytosol)
   Genes: EC042_0673
Subsystem: superpathway of adenosylcobalamin salvage from cobinamide II

1. CTP synthase
   ATP + L-glutamine + UTP + H2O => 2 H+ + ADP + phosphate + CTP + L-glutamate  (cytosol)
   Genes: EC042_2979
Subsystem: UTP and CTP dephosphorylation II

1. CTP synthase
   ATP + L-glutamine + UTP + H2O => 2 H+ + ADP + phosphate + CTP + L-glutamate  (cytosol)
   Genes: EC042_2979
2. Uridylate kinase
   ATP + UMP => ADP + UDP  (cytosol)
   Genes: EC042_0169
Subsystem: UTP and CTP de novo biosynthesis

1. Cystathionine gamma-synthase
   O-succinyl-L-homoserine + L-cysteine <=> L-cystathionine + H+ + succinate  (cytosol)
   Genes: EC042_4313
2. Beta-cystathionase
   L-cystathionine + H2O => L-homocysteine + pyruvate + ammonium  (cytosol)
   Genes: EC042_3297
Subsystem: homocysteine and cysteine interconversion

1. Pyrimidine-specific ribonucleoside hydrolase rihB
   cytidine + H2O => D-ribofuranose + cytosine  (cytosol)
   Genes: (EC042_0686) or (EC042_0032) or (EC042_2395)
2. Cytosine deaminase
   cytosine + H+ + H2O => uracil + ammonium  (cytosol)
   Genes: EC042_0374
Subsystem: pyrimidine ribonucleosides salvage III

1. Cytosine deaminase
   cytosine + H+ + H2O => uracil + ammonium  (cytosol)
   Genes: EC042_0374
Subsystem: pyrimidine nucleobases salvage II

1. Cytidine deaminase
   H+ + cytidine + H2O => uridine + ammonium  (cytosol)
   Genes: EC042_2375
2. Pyrimidine-specific ribonucleoside hydrolase rihB
   uridine + H2O => D-ribofuranose + uracil  (cytosol)
   Genes: (EC042_0686) or (EC042_0032) or (EC042_2395)
Subsystem: pyrimidine ribonucleosides salvage II

1. Cytidine deaminase
   H+ + cytidine + H2O => uridine + ammonium  (cytosol)
   Genes: EC042_2375
2. Uridine phosphorylase
   phosphate + uridine <=> α-D-ribose-1-phosphate + uracil  (cytosol)
   Genes: EC042_4211
Subsystem: pyrimidine ribonucleosides degradation

1. D-deoxyribose 1,5-phosphomutase
   2-deoxy-α-D-ribose 1-phosphate <=> 2-deoxy-D-ribose 5-phosphate  (cytosol)
   Genes: EC042_4880
2. Deoxyribose-phosphate aldolase
   2-deoxy-D-ribose 5-phosphate <=> acetaldehyde + D-glyceraldehyde 3-phosphate  (cytosol)
   Genes: EC042_4878
Subsystem: 2'-deoxy-alpha-D-ribose 1-phosphate degradation

1. L-fucose isomerase
   D-Arabinose <=> D-ribulose  (cytosol)
   Genes: EC042_3001
Subsystem: D-arabinose degradation II

1. 2-dehydro-3-deoxygalactonokinase
   2-dehydro-3-deoxy-D-galactonate + ATP => H+ + 2-dehydro-3-deoxy-D-galactonate 6-phosphate + ADP  (cytosol)
   Genes: EC042_4050
2. 2-dehydro-3-deoxy-6-phosphogalactonate aldolase
   2-dehydro-3-deoxy-D-galactonate 6-phosphate <=> D-glyceraldehyde 3-phosphate + pyruvate  (cytosol)
   Genes: EC042_4049
Subsystem: L-glucose degradation

1. 2-dehydro-3-deoxygluconokinase
   2-dehydro-3-deoxy-D-gluconate + ATP => H+ + 2-dehydro-3-deoxy-D-gluconate 6-phosphate + ADP  (cytosol)
   Genes: EC042_3821
Subsystem: alginate degradation

1. 2-dehydro-3-deoxygluconokinase
   2-dehydro-3-deoxy-D-gluconate + ATP => H+ + 2-dehydro-3-deoxy-D-gluconate 6-phosphate + ADP  (cytosol)
   Genes: EC042_3821
2. KHG/KDPG aldolase
   2-dehydro-3-deoxy-D-gluconate 6-phosphate => pyruvate + D-glyceraldehyde 3-phosphate  (cytosol)
   Genes: EC042_2017
Subsystem: 3,6-anhydro-alpha-L-galactopyranose degradation

1. Deoxyribose-phosphate aldolase
   2-deoxy-D-ribose 5-phosphate <=> acetaldehyde + D-glyceraldehyde 3-phosphate  (cytosol)
   Genes: EC042_4878
Subsystem: 2-deoxy-D-ribose degradation I

1. Phosphopantetheine adenylyltransferase
   H+ + 4'-phosphopantetheine + ATP => 3'-dephospho-CoA + diphosphate  (cytosol)
   Genes: EC042_3941
2. Dephospho-CoA kinase
   3'-dephospho-CoA + ATP => H+ + CoA + ADP  (cytosol)
   Genes: EC042_0102
Subsystem: coenzyme A biosynthesis II (eukaryotic)

1. Phosphopantetheine adenylyltransferase
   H+ + 4'-phosphopantetheine + ATP => 3'-dephospho-CoA + diphosphate  (cytosol)
   Genes: EC042_3941
2. Dephospho-CoA kinase
   3'-dephospho-CoA + ATP => H+ + CoA + ADP  (cytosol)
   Genes: EC042_0102
Subsystem: coenzyme A biosynthesis I (prokaryotic)

1. enterobactin synthetase
   ATP + 2,3-dihydroxybenzoate + H+ => (2,3-dihydroxybenzoyl)adenylate + diphosphate  (cytosol)
   Genes: (EC042_0632) or (EC042_0624)
Subsystem: anguibactin biosynthesis

1. enterobactin synthetase
   ATP + 2,3-dihydroxybenzoate + H+ => (2,3-dihydroxybenzoyl)adenylate + diphosphate  (cytosol)
   Genes: (EC042_0632) or (EC042_0624)
Subsystem: vibriobactin biosynthesis

1. enterobactin synthetase
   ATP + 2,3-dihydroxybenzoate + H+ => (2,3-dihydroxybenzoyl)adenylate + diphosphate  (cytosol)
   Genes: (EC042_0632) or (EC042_0624)
2. enterobactin synthetase
   L-serine + ATP + H+ => (L-seryl)adenylate + diphosphate  (cytosol)
   Genes: (EC042_0632) or (EC042_0624)
Subsystem: vanchrobactin biosynthesis

1. enterobactin synthetase
   ATP + 2,3-dihydroxybenzoate + H+ => (2,3-dihydroxybenzoyl)adenylate + diphosphate  (cytosol)
   Genes: (EC042_0632) or (EC042_0624)
Subsystem: acinetobactin biosynthesis

1. enterobactin synthetase
   ATP + 2,3-dihydroxybenzoate + H+ => (2,3-dihydroxybenzoyl)adenylate + diphosphate  (cytosol)
   Genes: (EC042_0632) or (EC042_0624)
Subsystem: bacillibactin biosynthesis

1. Diacylglycerol kinase
   ATP + a 1,2-diacyl-sn-glycerol => H+ + a 1,2-diacyl-sn-glycerol 3-phosphate + ADP  (cytosol)
   Genes: EC042_4411
Subsystem: phosphatidate metabolism, as a signaling molecule

1. carboxymethylenebutenolidase
   2-chloro-trans-dienelactone + H2O => 2-chloromaleylacetate + H+  (cytosol)
   Genes: EC042_4210
Subsystem: 1,4-dichlorobenzene degradation

1. 13-sophorosyloxydocosanoate 6',6''-diacetate-esterase
   13-sophorosyloxydocosanoate 6',6''-diacetate + H2O => H+ + 13-[O(2')-β-D-glucopyranosyl-β-D-glucopyranosyloxy]docosanoate O(6'')-acetate + acetate  (cytosol)
   Genes: EC042_0514
2. 13-[O(2')-β-D-glucopyranosyl-β-D-glucopyranosyloxy]docosanoate O(6'')-acetate-esterase
   13-[O(2')-β-D-glucopyranosyl-β-D-glucopyranosyloxy]docosanoate O(6'')-acetate + H2O => H+ + sophorosyloxydocosanoate + acetate  (cytosol)
   Genes: EC042_0514
Subsystem: sophorosyloxydocosanoate deacetylation

1. Uncharacterized oxidoreductase ydgB
   a 7,8-dihydrofolate + NADPH + H+ => a tetrahydrofolate + NADP+  (cytosol)
   Genes: (EC042_0050) or (EC042_1774)
2. Dihydropteroate synthase
   (7,8-dihydropterin-6-yl)methyl diphosphate + 4-aminobenzoate => 7,8-dihydropteroate + diphosphate  (cytosol)
   Genes: EC042_3468 and EC042_4095
Subsystem: tetrahydrofolate biosynthesis

1. anaerobic dimethyl sulfoxide reductase
   a menaquinol [cytosol] + dimethyl sulfoxide [extracellular] => a menaquinone [cytosol] + H2O [extracellular] + dimethyl sulfide [extracellular]
   Genes: (EC042_0988) or (EC042_0987) or (EC042_0986) or (EC042_1736) or (EC042_1737)
Subsystem: NADH to dimethyl sulfoxide electron transfer

1. anaerobic dimethyl sulfoxide reductase
   a menaquinol [cytosol] + dimethyl sulfoxide [extracellular] => a menaquinone [cytosol] + H2O [extracellular] + dimethyl sulfide [extracellular]
   Genes: (EC042_0988) or (EC042_0987) or (EC042_0986) or (EC042_1736) or (EC042_1737)
2. hydrogen:menaquinone oxidoreductase
   a menaquinone [cytosol] + 2 H+ [cytosol] + H2 [extracellular] <=> a menaquinol [cytosol] + 2 H+ [extracellular]
   Genes: (EC042_3287) or (EC042_3286) or (EC042_3285) or (EC042_3284) or (EC042_1059)
Subsystem: hydrogen to dimethyl sulfoxide electron transfer

1. anaerobic dimethyl sulfoxide reductase
   a menaquinol [cytosol] + dimethyl sulfoxide [extracellular] => a menaquinone [cytosol] + H2O [extracellular] + dimethyl sulfide [extracellular]
   Genes: (EC042_0988) or (EC042_0987) or (EC042_0986) or (EC042_1736) or (EC042_1737)
2. formate dehydrogenase (menaquinone)
   a menaquinone [cytosol] + 2 H+ [cytosol] + formate [extracellular] => a menaquinol [cytosol] + CO2 [extracellular] + H+ [extracellular]
   Genes: (EC042_1604) or (EC042_4268) or (EC042_1608) or (EC042_4267) or (EC042_4266) or (EC042_1607)
Subsystem: formate to dimethyl sulfoxide electron transfer

1. D-lactate dehydrogenase
   (R)-lactate + NAD+ <=> pyruvate + NADH + H+  (cytosol)
   Genes: (EC042_2366) or (EC042_1527)
Subsystem: L-alanine degradation II (to D-lactate)

1. D-lactate dehydrogenase
   (R)-lactate + NAD+ <=> pyruvate + NADH + H+  (cytosol)
   Genes: (EC042_2366) or (EC042_1527)
Subsystem: PWY-8274

1. D-lactate dehydrogenase
   (R)-lactate + NAD+ <=> pyruvate + NADH + H+  (cytosol)
   Genes: (EC042_2366) or (EC042_1527)
Subsystem: PWY-8188

1. D-lactate dehydrogenase
   (R)-lactate + NAD+ <=> pyruvate + NADH + H+  (cytosol)
   Genes: (EC042_2366) or (EC042_1527)
Subsystem: vancomycin resistance I

1. 1,4-dihydroxy-2-naphthoate octaprenyltransferase
   all-trans-octaprenyl diphosphate + 1,4-dihydroxy-2-naphthoate + H+ => demethylmenaquinol-8 + diphosphate + CO2  (cytosol)
   Genes: EC042_4304
Subsystem: demethylmenaquinol-8 biosynthesis I

1. glucose-1-phosphate thymidylyltransferase 2
   dTTP + H+ + α-D-glucopyranose 1-phosphate => dTDP-α-D-glucose + diphosphate  (cytosol)
   Genes: EC042_4166
2. dTDP-glucose 4,6-dehydratase
   dTDP-α-D-glucose => H2O + dTDP-4-dehydro-6-deoxy-α-D-glucopyranose  (cytosol)
   Genes: EC042_4165
Subsystem: dTDP-D-olivose, dTDP-D-oliose and dTDP-D-mycarose biosynthesis

1. glucose-1-phosphate thymidylyltransferase 2
   dTTP + H+ + α-D-glucopyranose 1-phosphate => dTDP-α-D-glucose + diphosphate  (cytosol)
   Genes: EC042_4166
2. dTDP-glucose 4,6-dehydratase
   dTDP-α-D-glucose => H2O + dTDP-4-dehydro-6-deoxy-α-D-glucopyranose  (cytosol)
   Genes: EC042_4165
Subsystem: dTDP-D-desosamine biosynthesis

1. glucose-1-phosphate thymidylyltransferase 2
   dTTP + H+ + α-D-glucopyranose 1-phosphate => dTDP-α-D-glucose + diphosphate  (cytosol)
   Genes: EC042_4166
2. dTDP-glucose 4,6-dehydratase
   dTDP-α-D-glucose => H2O + dTDP-4-dehydro-6-deoxy-α-D-glucopyranose  (cytosol)
   Genes: EC042_4165
Subsystem: dTDP-D-forosamine biosynthesis

1. glucose-1-phosphate thymidylyltransferase 2
   dTTP + H+ + α-D-glucopyranose 1-phosphate => dTDP-α-D-glucose + diphosphate  (cytosol)
   Genes: EC042_4166
2. dTDP-glucose 4,6-dehydratase
   dTDP-α-D-glucose => H2O + dTDP-4-dehydro-6-deoxy-α-D-glucopyranose  (cytosol)
   Genes: EC042_4165
Subsystem: dTDP-beta-L-4-epi-vancosamine biosynthesis

1. glucose-1-phosphate thymidylyltransferase 2
   dTTP + H+ + α-D-glucopyranose 1-phosphate => dTDP-α-D-glucose + diphosphate  (cytosol)
   Genes: EC042_4166
2. dTDP-glucose 4,6-dehydratase
   dTDP-α-D-glucose => H2O + dTDP-4-dehydro-6-deoxy-α-D-glucopyranose  (cytosol)
   Genes: EC042_4165
Subsystem: dTDP-L-rhamnose biosynthesis

1. glucose-1-phosphate thymidylyltransferase 2
   dTTP + H+ + α-D-glucopyranose 1-phosphate => dTDP-α-D-glucose + diphosphate  (cytosol)
   Genes: EC042_4166
2. dTDP-glucose 4,6-dehydratase
   dTDP-α-D-glucose => H2O + dTDP-4-dehydro-6-deoxy-α-D-glucopyranose  (cytosol)
   Genes: EC042_4165
Subsystem: dTDP-D-beta-fucofuranose biosynthesis

1. glucose-1-phosphate thymidylyltransferase 2
   dTTP + H+ + α-D-glucopyranose 1-phosphate => dTDP-α-D-glucose + diphosphate  (cytosol)
   Genes: EC042_4166
2. dTDP-glucose 4,6-dehydratase
   dTDP-α-D-glucose => H2O + dTDP-4-dehydro-6-deoxy-α-D-glucopyranose  (cytosol)
   Genes: EC042_4165
Subsystem: dTDP-4-O-demethyl-beta-L-noviose biosynthesis

1. glucose-1-phosphate thymidylyltransferase 2
   dTTP + H+ + α-D-glucopyranose 1-phosphate => dTDP-α-D-glucose + diphosphate  (cytosol)
   Genes: EC042_4166
2. dTDP-glucose 4,6-dehydratase
   dTDP-α-D-glucose => H2O + dTDP-4-dehydro-6-deoxy-α-D-glucopyranose  (cytosol)
   Genes: EC042_4165
Subsystem: dTDP-alpha-D-mycaminose biosynthesis

1. glucose-1-phosphate thymidylyltransferase 2
   dTTP + H+ + α-D-glucopyranose 1-phosphate => dTDP-α-D-glucose + diphosphate  (cytosol)
   Genes: EC042_4166
2. dTDP-glucose 4,6-dehydratase
   dTDP-α-D-glucose => H2O + dTDP-4-dehydro-6-deoxy-α-D-glucopyranose  (cytosol)
   Genes: EC042_4165
Subsystem: dTDP-N-acetylthomosamine biosynthesis

1. glucose-1-phosphate thymidylyltransferase 2
   dTTP + H+ + α-D-glucopyranose 1-phosphate => dTDP-α-D-glucose + diphosphate  (cytosol)
   Genes: EC042_4166
2. dTDP-glucose 4,6-dehydratase
   dTDP-α-D-glucose => H2O + dTDP-4-dehydro-6-deoxy-α-D-glucopyranose  (cytosol)
   Genes: EC042_4165
Subsystem: dTDP-D-ravidosamine and dTDP-4-acetyl-D-ravidosamine biosynthesis

1. glucose-1-phosphate thymidylyltransferase 2
   dTTP + H+ + α-D-glucopyranose 1-phosphate => dTDP-α-D-glucose + diphosphate  (cytosol)
   Genes: EC042_4166
2. dTDP-glucose 4,6-dehydratase
   dTDP-α-D-glucose => H2O + dTDP-4-dehydro-6-deoxy-α-D-glucopyranose  (cytosol)
   Genes: EC042_4165
Subsystem: dTDP-6-deoxy-alpha-D-allose biosynthesis

1. glucose-1-phosphate thymidylyltransferase 2
   dTTP + H+ + α-D-glucopyranose 1-phosphate => dTDP-α-D-glucose + diphosphate  (cytosol)
   Genes: EC042_4166
2. dTDP-glucose 4,6-dehydratase
   dTDP-α-D-glucose => H2O + dTDP-4-dehydro-6-deoxy-α-D-glucopyranose  (cytosol)
   Genes: EC042_4165
Subsystem: dTDP-beta-L-digitoxose biosynthesis

1. glucose-1-phosphate thymidylyltransferase 2
   dTTP + H+ + α-D-glucopyranose 1-phosphate => dTDP-α-D-glucose + diphosphate  (cytosol)
   Genes: EC042_4166
2. dTDP-glucose 4,6-dehydratase
   dTDP-α-D-glucose => H2O + dTDP-4-dehydro-6-deoxy-α-D-glucopyranose  (cytosol)
   Genes: EC042_4165
Subsystem: dTDP-L-megosamine biosynthesis

1. glucose-1-phosphate thymidylyltransferase 2
   dTTP + H+ + α-D-glucopyranose 1-phosphate => dTDP-α-D-glucose + diphosphate  (cytosol)
   Genes: EC042_4166
2. dTDP-glucose 4,6-dehydratase
   dTDP-α-D-glucose => H2O + dTDP-4-dehydro-6-deoxy-α-D-glucopyranose  (cytosol)
   Genes: EC042_4165
Subsystem: dTDP-L-daunosamine biosynthesis

1. glucose-1-phosphate thymidylyltransferase 2
   dTTP + H+ + α-D-glucopyranose 1-phosphate => dTDP-α-D-glucose + diphosphate  (cytosol)
   Genes: EC042_4166
2. dTDP-glucose 4,6-dehydratase
   dTDP-α-D-glucose => H2O + dTDP-4-dehydro-6-deoxy-α-D-glucopyranose  (cytosol)
   Genes: EC042_4165
Subsystem: dTDP-3-acetamido-3,6-dideoxy-alpha-D-glucose biosynthesis

1. glucose-1-phosphate thymidylyltransferase 2
   dTTP + H+ + α-D-glucopyranose 1-phosphate => dTDP-α-D-glucose + diphosphate  (cytosol)
   Genes: EC042_4166
2. dTDP-glucose 4,6-dehydratase
   dTDP-α-D-glucose => H2O + dTDP-4-dehydro-6-deoxy-α-D-glucopyranose  (cytosol)
   Genes: EC042_4165
Subsystem: dTDP-3-acetamido-alpha-D-fucose biosynthesis

1. glucose-1-phosphate thymidylyltransferase 2
   dTTP + H+ + α-D-glucopyranose 1-phosphate => dTDP-α-D-glucose + diphosphate  (cytosol)
   Genes: EC042_4166
2. dTDP-glucose 4,6-dehydratase
   dTDP-α-D-glucose => H2O + dTDP-4-dehydro-6-deoxy-α-D-glucopyranose  (cytosol)
   Genes: EC042_4165
Subsystem: dTDP-L-mycarose biosynthesis

1. glucose-1-phosphate thymidylyltransferase 2
   dTTP + H+ + α-D-glucopyranose 1-phosphate => dTDP-α-D-glucose + diphosphate  (cytosol)
   Genes: EC042_4166
2. dTDP-glucose 4,6-dehydratase
   dTDP-α-D-glucose => H2O + dTDP-4-dehydro-6-deoxy-α-D-glucopyranose  (cytosol)
   Genes: EC042_4165
Subsystem: dTDP-N-acetylviosamine biosynthesis

1. glucose-1-phosphate thymidylyltransferase 2
   dTTP + H+ + α-D-glucopyranose 1-phosphate => dTDP-α-D-glucose + diphosphate  (cytosol)
   Genes: EC042_4166
2. dTDP-glucose 4,6-dehydratase
   dTDP-α-D-glucose => H2O + dTDP-4-dehydro-6-deoxy-α-D-glucopyranose  (cytosol)
   Genes: EC042_4165
Subsystem: dTDP-L-olivose biosynthesis

1. Thymidylate kinase
   ATP + dTMP => ADP + dTDP  (cytosol)
   Genes: EC042_1168
Subsystem: pyrimidine deoxyribonucleotide phosphorylation

1. Deoxyuridine 5'-triphosphate nucleotidohydrolase
   dUTP + H2O => H+ + dUMP + diphosphate  (cytosol)
   Genes: EC042_3946
2. CTP pyrophosphohydrolase
   5-hydroxy-CTP + H2O => 5-hydroxy-CMP + diphosphate + H+  (cytosol)
   Genes: EC042_1924
Subsystem: pyrimidine deoxyribonucleotides dephosphorylation

1. enterobactin synthetase
   L-serine + ATP + H+ => (L-seryl)adenylate + diphosphate  (cytosol)
   Genes: (EC042_0632) or (EC042_0624)
Subsystem: colibactin biosynthesis

1. enterobactin synthetase
   L-serine + ATP + H+ => (L-seryl)adenylate + diphosphate  (cytosol)
   Genes: (EC042_0632) or (EC042_0624)
Subsystem: shinorine biosynthesis

1. exopolyphosphatase
   long chain polyphosphate + H2O => long chain polyphosphate + phosphate  (cytosol)
   Genes: EC042_2703
2. Polyphosphate kinase
   ATP + long chain polyphosphate <=> ADP + long chain polyphosphate  (cytosol)
   Genes: (EC042_2814) or (EC042_2702)
Subsystem: polyphosphate metabolism

1. FMN reductase
   FMN + NAD(P)H + 2 H+ => FMNH2 + NAD(P)+  (cytosol)
   Genes: (EC042_1028) or (EC042_1082) or (EC042_4222)
Subsystem: 5,6-dimethylbenzimidazole biosynthesis I (aerobic)

1. formate dehydrogenase (menaquinone)
   a menaquinone [cytosol] + 2 H+ [cytosol] + formate [extracellular] => a menaquinol [cytosol] + CO2 [extracellular] + H+ [extracellular]
   Genes: (EC042_1604) or (EC042_4268) or (EC042_1608) or (EC042_4267) or (EC042_4266) or (EC042_1607)
Subsystem: formate to nitrite electron transfer

1. formate dehydrogenase (menaquinone)
   a menaquinone [cytosol] + 2 H+ [cytosol] + formate [extracellular] => a menaquinol [cytosol] + CO2 [extracellular] + H+ [extracellular]
   Genes: (EC042_1604) or (EC042_4268) or (EC042_1608) or (EC042_4267) or (EC042_4266) or (EC042_1607)
Subsystem: formate to trimethylamine N-oxide electron transfer

1. formate dehydrogenase (menaquinone)
   a menaquinone [cytosol] + 2 H+ [cytosol] + formate [extracellular] => a menaquinol [cytosol] + CO2 [extracellular] + H+ [extracellular]
   Genes: (EC042_1604) or (EC042_4268) or (EC042_1608) or (EC042_4267) or (EC042_4266) or (EC042_1607)
2. Respiratory nitrate reductase 2
   nitrate [cytosol] + 2 H+ [cytosol] + a menaquinol [cytosol] => nitrite [cytosol] + H2O [cytosol] + a menaquinone [cytosol] + 2 H+ [extracellular]
   Genes: (EC042_1596) or (EC042_1597) or (EC042_1594)
Subsystem: nitrate reduction III (dissimilatory)

1. Formyltetrahydrofolate deformylase
   an N10-formyltetrahydrofolate + H2O => a tetrahydrofolate + formate + H+  (cytosol)
   Genes: EC042_1288
Subsystem: formaldehyde oxidation VII (THF pathway)

1. Geranyltranstransferase
   geranyl diphosphate + isopentenyl diphosphate => (2E,6E)-farnesyl diphosphate + diphosphate  (cytosol)
   Genes: EC042_0459
Subsystem: stellatic acid biosynthesis

1. Geranyltranstransferase
   geranyl diphosphate + isopentenyl diphosphate => (2E,6E)-farnesyl diphosphate + diphosphate  (cytosol)
   Genes: EC042_0459
Subsystem: methyl phomopsenoate biosynthesis

1. Geranyltranstransferase
   geranyl diphosphate + isopentenyl diphosphate => (2E,6E)-farnesyl diphosphate + diphosphate  (cytosol)
   Genes: EC042_0459
2. Isopentenyl-diphosphate Delta-isomerase
   isopentenyl diphosphate <=> prenyl diphosphate  (cytosol)
   Genes: EC042_pAA004
Subsystem: trans, trans-farnesyl diphosphate biosynthesis

1. Geranyltranstransferase
   geranyl diphosphate + isopentenyl diphosphate => (2E,6E)-farnesyl diphosphate + diphosphate  (cytosol)
   Genes: EC042_0459
2. Isopentenyl-diphosphate Delta-isomerase
   isopentenyl diphosphate <=> prenyl diphosphate  (cytosol)
   Genes: EC042_pAA004
Subsystem: bisabolene biosynthesis (engineered)

1. Geranyltranstransferase
   geranyl diphosphate + isopentenyl diphosphate => (2E,6E)-farnesyl diphosphate + diphosphate  (cytosol)
   Genes: EC042_0459
2. Isopentenyl-diphosphate Delta-isomerase
   isopentenyl diphosphate <=> prenyl diphosphate  (cytosol)
   Genes: EC042_pAA004
Subsystem: all-trans-farnesol biosynthesis

1. 4-alpha-L-fucosyltransferase
   dTDP-4-acetamido-α-D-fucose + β-D-ManNAcA-(1→4)-α-D-GlcNAc-PP-Und => H+ + α-D-Fuc4NAc-(1→4)-β-D-ManNAcA-(1→4)-GlcNAc-PP-Und + dTDP  (cytosol)
   Genes: EC042_4170
Subsystem: enterobacterial common antigen biosynthesis

1. L-fuculose phosphate aldolase
   L-fuculose 1-phosphate => glycerone phosphate + (S)-lactaldehyde  (cytosol)
   Genes: EC042_2998
Subsystem: lactate biosynthesis (archaea)

1. Galactokinase
   α-D-galactopyranose + ATP <=> H+ + α-D-galactose 1-phosphate + ADP  (cytosol)
   Genes: EC042_0777
2. UDP-glucose 4-epimerase
   UDP-α-D-glucose <=> UDP-α-D-galactose  (cytosol)
   Genes: EC042_0779
Subsystem: D-galactose detoxification

1. Uronate isomerase
   aldehydo-D-galacturonate <=> D-tagaturonate  (cytosol)
   Genes: EC042_3386
Subsystem: pectin degradation II

1. Phosphoribosylglycinamide formyltransferase
   an N10-formyltetrahydrofolate + N1-(5-phospho-β-D-ribosyl)glycinamide <=> a tetrahydrofolate + N2-formyl-N1-(5-phospho-β-D-ribosyl)glycinamide + H+  (cytosol)
   Genes: EC042_2701
Subsystem: tetrahydrofolate salvage from 5,10-methenyltetrahydrofolate

1. GDP-mannose 4,6-dehydratase
   GDP-α-D-mannose => GDP-4-dehydro-α-D-rhamnose + H2O  (cytosol)
   Genes: EC042_2290
Subsystem: GDP-N-formyl-alpha-D-perosamine biosynthesis

1. GDP-mannose 4,6-dehydratase
   GDP-α-D-mannose => GDP-4-dehydro-α-D-rhamnose + H2O  (cytosol)
   Genes: EC042_2290
Subsystem: GDP-D-perosamine biosynthesis

1. GDP-mannose 4,6-dehydratase
   GDP-α-D-mannose => GDP-4-dehydro-α-D-rhamnose + H2O  (cytosol)
   Genes: EC042_2290
Subsystem: PWY-8225

1. GDP-mannose 4,6-dehydratase
   GDP-α-D-mannose => GDP-4-dehydro-α-D-rhamnose + H2O  (cytosol)
   Genes: EC042_2290
Subsystem: GDP-6-deoxy-D-talose biosynthesis

1. GDP-mannose 4,6-dehydratase
   GDP-α-D-mannose => GDP-4-dehydro-α-D-rhamnose + H2O  (cytosol)
   Genes: EC042_2290
Subsystem: GDP-D-rhamnose biosynthesis

1. GDP-mannose 4,6-dehydratase
   GDP-α-D-mannose => GDP-4-dehydro-α-D-rhamnose + H2O  (cytosol)
   Genes: EC042_2290
Subsystem: GDP-mycosamine biosynthesis

1. GDP-mannose 4,6-dehydratase
   GDP-α-D-mannose => GDP-4-dehydro-α-D-rhamnose + H2O  (cytosol)
   Genes: EC042_2290
Subsystem: GDP-L-colitose biosynthesis

1. ribonucleoside-diphosphate reductase 2
   GDP + a reduced thioredoxin => dGDP + an oxidized thioredoxin + H2O  (cytosol)
   Genes: (EC042_2873) or (EC042_2874) or (EC042_2474) or (EC042_2475)
Subsystem: guanosine deoxyribonucleotides de novo biosynthesis I

1. ribonucleoside-diphosphate reductase 2
   GDP + a reduced thioredoxin => dGDP + an oxidized thioredoxin + H2O  (cytosol)
   Genes: (EC042_2873) or (EC042_2874) or (EC042_2474) or (EC042_2475)
2. Anaerobic ribonucleoside-triphosphate reductase
   formate + GTP + H+ => dGTP + CO2 + H2O  (cytosol)
   Genes: EC042_4716
Subsystem: guanosine deoxyribonucleotides de novo biosynthesis II